Reactions with no subsystem in an organism or community that the file does not name
Subsystem of iEZ481_2024 (JuBiotech/Supplement_to_Heinzel_et_al._MaxEnt_2024), a genome-scale metabolic model of an organism or community that the file does not name. It holds 26 reactions and 15 genes.

1. GLU_d
   glu-L [extracellular] <-> glu-L [cytoplasm]

2. PROTEIN_a
   19.7 atp + 0.159 pro-L + 0.245 ser-L + 0.342 gln-L + 0.548 glu-L + 0.353 gly + 0.194 asp-L + 0.273 val-L + 0.666 ala-L + 0.187 lys-L + 0.19 arg-L + 0.194 asn-L + 0.273 thr-L + 0.189 ile-L + 0.351 leu-L + 0.078 tyr-L + 0.028 trp-L + 0.044 cys-L + 0.128 phe-L + 0.076 met-L + 0.067 his-L -> 19.7 adp + 19.7 pi + PROTEIN  (cytoplasm)
   Genes: PROTEIN_Ass

3. biomass_a
   47.7 atp + PROTEIN + 0.01 DNA + 0.05 RNA + 0.028 PHOSPHOLIPID + 0.095 PEPTIDOGLYCAN + 0.095 ARABINOGALACTAN + 0.102 MYCOLICACID -> 47.7 adp + 47.7 pi  (cytoplasm)
   Genes: biomass_ass

4. PROTEIN_b
   19.7 atp + 0.17 pro-L + 0.225 ser-L + 0.196 gln-L + 0.61 glu-L + 0.361 gly + 0.1995 asp-L + 0.284 val-L + 0.606 ala-L + 0.202 lys-L + 0.189 arg-L + 0.1995 asn-L + 0.275 thr-L + 0.202 ile-L + 0.44 leu-L + 0.081 tyr-L + 0.054 trp-L + 0.087 cys-L + 0.133 phe-L + 0.146 met-L + 0.071 his-L -> 19.7 adp + 19.7 pi + PROTEIN  (cytoplasm)
   Genes: PROTEIN_Ass

5. THR_t_H
   h [extracellular] + thr-L [cytoplasm] -> h [cytoplasm] + thr-L [extracellular]
   Genes: rhtc

6. DNA_a
   4.44 atp + 0.748 dtmp + 0.871 dgmp + 0.748 damp + 0.871 dcmp -> 4.44 adp + 4.44 pi + 3.238 ppi + DNA  (cytoplasm)
   Genes: DNA_Ass

7. RNA_a
   1.93 atp + 1.01 gtp + 0.7 ctp + 0.7 utp -> 1.24 adp + 1.24 pi + 3.1 ppi + RNA  (cytoplasm)
   Genes: RNA_Ass

8. PTDGLYN_a
   4.426 atp + 1.106 gly + 1.106 26dap-M + 1.106 uacgam + 2.052 ALAALA + 1.106 glu-D + 1.106 uamr -> 4.426 adp + 4.426 pi + 1.106 udp + 1.106 ump + 1.126 ala-L + PEPTIDOGLYCAN  (cytoplasm)
   Genes: PEPTIDOGLYCAN_Ass

9. ALA_d
   ala-L [extracellular] <-> ala-L [cytoplasm]

10. FMYCAC_a
   0.007 C140ACP + 0.014 C150ACP + 0.437 C160ACP + 0.009 C180ACP + 0.012 C161ACP + 0.521 C181ACP -> ACP + FREEMYCOLICACID  (cytoplasm)
   Genes: FREEMYCOLICACID_Ass

11. MYCAC_a
   1.875 FREEMYCOLICACID + 0.061 TMCM + 0.043 TDCM -> MYCOLICACID  (cytoplasm)
   Genes: MYCOLICACID_Ass

12. cmt
   atp + tre + FREEMYCOLICACID <-> adp + TMCM  (cytoplasm)
   Genes: cmt

13. cmt_3
   atp + tre + TMCM <-> adp + TDCM  (cytoplasm)
   Genes: cmt_3

14. PLIP_a
   0.033 pa-EC + 1.133 pgp-EC + 0.007 pg-EC + 0.042 PIT + 0.065 PIM -> PHOSPHOLIPID  (cytoplasm)
   Genes: PHOSPHOLIPID_Ass

15. fas-IA_MA (fas_IA_MA)
   0.071 C140ACP + 0.332 C150ACP + 0.408 C160ACP + 0.189 C161ACP -> ACP + FREEMYCOLICACID  (cytoplasm)
   Genes: fas-IA_MA

16. ushA
   udpg -> g6p + ump  (cytoplasm)
   Genes: ushA

17. PutARA
   r5p + utp -> pi + udpara  (cytoplasm)
   Genes: Putative-ARA

18. ARBGALN_a
   0.498 udpgal + 4.65 udpara -> 5.148 udp + ARABINOGALACTAN  (cytoplasm)
   Genes: ARABINOGALACTAN_Ass

19. HOM_d
   hom-L [extracellular] <-> hom-L [cytoplasm]

20. MAL_d
   mal-L [extracellular] <-> mal-L [cytoplasm]

21. Fumarase (FUM_d), EC 4.2.1.2
   fum [extracellular] <-> fum [cytoplasm]

22. actA
   ac + succoa -> accoa + suc  (cytoplasm) Closed in the default model.

23. SUC_d
   suc [cytoplasm] <-> suc [extracellular]

24. MALT_t_ATP
   2 atp [cytoplasm] + malt [extracellular] -> 2 adp [cytoplasm] + malt [cytoplasm] Closed in the default model.

25. malQ
   2 atp + malt -> 2 adp + 2 g6p  (cytoplasm) Closed in the default model.

26. DNA_b
   4.44 atp + 0.748 datp + 0.871 dgtp + 0.748 dttp + 0.871 dctp -> 4.44 adp + 4.44 pi + 3.238 ppi + DNA  (cytoplasm)
   Genes: DNA_Ass